Pseudomonas_citronellolis_P3B5_SEED_model (roschlec/phdproject): alpha-Linolenic acid metabolism
Organism: Pseudomonas citronellolis
3 reactions and 9 genes.
The model file names no subsystems; reactions are grouped by the subsystem or pathway that their identifiers have in BiGG, VMH, KEGG or MetaCyc, so a group may be only a fragment of its pathway.

1. rxn07680 (rxn07680_c0), EC 1.1.1.211, 1.1.1.35
   NAD + 3-Hydroxy-OPC8-CoA <=> NADH + H+ + 3-Oxo-OPC8-CoA  (cytosol_0)
   Genes: fig|53408.12.peg.4229 or fig|53408.12.peg.6159 or fig|53408.12.peg.3866 or fig|53408.12.peg.1923 or fig|53408.12.peg.357 or fig|53408.12.peg.2879 or fig|53408.12.peg.67 or fig|53408.12.peg.62 or fig|53408.12.peg.3027

2. rxn07688 (rxn07688_c0), EC 1.1.1.211, 1.1.1.35
   NAD + 3-Hydroxy-OPC4-CoA <=> NADH + H+ + 3-Oxo-OPC4-CoA  (cytosol_0)
   Genes: fig|53408.12.peg.3027 or fig|53408.12.peg.62 or fig|53408.12.peg.67 or fig|53408.12.peg.2879 or fig|53408.12.peg.357 or fig|53408.12.peg.1923 or fig|53408.12.peg.6159 or fig|53408.12.peg.3866 or fig|53408.12.peg.4229

3. rxn07684 (rxn07684_c0), EC 1.1.1.211, 1.1.1.35
   NAD + 3-Hydroxy-OPC6-CoA <=> NADH + H+ + 3-Oxo-OPC6-CoA  (cytosol_0)
   Genes: fig|53408.12.peg.2879 or fig|53408.12.peg.1923 or fig|53408.12.peg.357 or fig|53408.12.peg.3866 or fig|53408.12.peg.6159 or fig|53408.12.peg.3027 or fig|53408.12.peg.62 or fig|53408.12.peg.67 or fig|53408.12.peg.4229

Genes: fig|53408.12.peg.4229, fig|53408.12.peg.6159, fig|53408.12.peg.3866, fig|53408.12.peg.1923, fig|53408.12.peg.357, fig|53408.12.peg.2879, fig|53408.12.peg.67, fig|53408.12.peg.62, fig|53408.12.peg.3027